One carbon pool by folate in Schleiferilactobacillus harbinensis DSM 16991
Subsystem of Lactobacillus harbinensis DSM 16991 (Tjmoutinho/Lactobacillus), a genome-scale metabolic model of Schleiferilactobacillus harbinensis DSM 16991. It holds 11 reactions and 7 genes.
The model file names no subsystems; reactions are grouped by the subsystem or pathway that their identifiers have in BiGG, VMH, KEGG or MetaCyc, so a group may be only a fragment of its pathway.

1. 5-methyltetrahydrofolate:NADP+ oxidoreductase, EC 1.5.1.20
   NADP + 5-Methyltetrahydrofolate <-> NADPH + H+ + 5-10-Methylenetetrahydrofolate  (cytosol)
   Genes: 1122147_._4_._peg_._588

2. 5,10-methylenetetrahydrofolate:NADP+ oxidoreductase, EC 1.5.1.5
   NADP + 5-10-Methylenetetrahydrofolate <-> NADPH + 5-10-Methenyltetrahydrofolate  (cytosol)
   Genes: 1122147_._4_._peg_._2879 and 1122147_._4_._peg_._2879

3. 5,10-Methenyltetrahydrofolate 5-hydrolase(decyclizing), EC 3.5.4.9
   H2O + 5-10-Methenyltetrahydrofolate <-> H+ + 10-Formyltetrahydrofolate  (cytosol)
   Genes: 1122147_._4_._peg_._1849 or (1122147_._4_._peg_._2879 and 1122147_._4_._peg_._2879)

4. Formate:tetrahydrofolate ligase (ADP-forming), EC 6.3.4.3
   ATP + Formate + Tetrahydrofolate <-> ADP + Phosphate + 10-Formyltetrahydrofolate  (cytosol)
   Genes: 1122147_._4_._peg_._1849

5. rxn03005, EC 2.1.2.2
   2 H+ + Tetrahydrofolate + N-Formyl-GAR <-> H2O + 5-10-Methenyltetrahydrofolate + GAR  (cytosol)
   Genes: 1122147_._4_._peg_._668

6. S-Aminomethyldihydrolipoylprotein:(6S)-tetrahydrofolate aminomethyltransferase (ammonia-forming), EC 2.1.2.10
   H2O + 5-10-Methenyltetrahydrofolate <-> H+ + 5-Formyltetrahydrofolate  (cytosol)
   Genes: 1122147_._4_._peg_._668

7. 5-Formyltetrahydrofolate:L-glutamate N-formiminotransferase, EC 2.1.2.5
   L-Glutamate + 5-Formyltetrahydrofolate <-> H+ + Tetrahydrofolate + N-Formyl-L-glutamate  (cytosol)
   Genes: 1122147_._4_._peg_._2866

8. 5,6,7,8-Tetrahydrofolate:NADP+ oxidoreductase, EC 1.5.1.3
   NADP + Tetrahydrofolate <-> NADPH + H+ + Dihydrofolate  (cytosol)
   Genes: 1122147_._4_._peg_._1922

9. Dihydrofolate:NADP+ oxidoreductase, EC 1.5.1.3
   NADP + Dihydrofolate <-> NADPH + H+ + Folate  (cytosol)
   Genes: 1122147_._4_._peg_._1922

10. 5-Formyltetrahydrofolate cyclo-ligase (ADP-forming), EC 6.3.3.2
   ATP + 5-Formyltetrahydrofolate -> ADP + Phosphate + 5-10-Methenyltetrahydrofolate  (cytosol)
   Genes: 1122147_._4_._peg_._1519

11. 5-methyltetrahydrofolate:NAD+ oxidoreductase, EC 1.5.1.20
   NAD + 5-Methyltetrahydrofolate <-> NADH + H+ + 5-10-Methylenetetrahydrofolate  (cytosol)
   Genes: 1122147_._4_._peg_._588

Genes: 1122147_._4_._peg_._588, 1122147_._4_._peg_._2879, 1122147_._4_._peg_._2866, 1122147_._4_._peg_._1849, 1122147_._4_._peg_._1519, 1122147_._4_._peg_._668, 1122147_._4_._peg_._1922